One subsystem of Path2Models BMID000000140441, a genome-scale metabolic model of Chlamydophila caviae (strain GPIC): 10 reactions and 6 genes.
The model assigns no subsystems; reactions are grouped by the KEGG pathway of their KEGG reaction, so a group may be only a fragment of its pathway. Arrows are two-way because the pipeline did not curate directions.

1. ATP:L-aspartate 4-phosphotransferase, EC 2.7.2.4
   ATP + L-aspartate(1-) <-> 4-phosphonato-L-aspartic acid(2-) + ADP  (intracellular)
   Genes: CCA00713 or MetaCyc_GH8L_742_MONOMER
   KEGG R00480

2. L-Aspartate-4-semialdehyde:NADP+ oxidoreductase (phosphorylating), EC 1.2.1.11
   H(+) + 4-phosphonato-L-aspartic acid(2-) + NADPH <-> L-aspartate 4-semialdehyde + NADP(+) + phosphate  (intracellular)
   Genes: CCA00714 or MetaCyc_GH8L_743_MONOMER
   KEGG R02291

3. L-homoserine:NADP+ oxidoreductase, EC 1.1.1.3
   H(+) + L-aspartate 4-semialdehyde + NADPH <-> L-homoserine zwitterion + NADP(+)  (intracellular)
   Genes: MetaCyc_GH8L_742_MONOMER
   KEGG R01775

4. L-cysteate:2-oxoglutarate aminotransferase, EC 2.6.1.1
   2-oxoglutarate + L-cysteate(1-) <-> 3-sulfonatopyruvate(2-) + L-glutamate  (intracellular)
   Genes: CCA00005
   KEGG R02433

5. 3-sulfino-L-alanine:2-oxoglutarate aminotransferase, EC 2.6.1.-, 2.6.1.1
   2-oxoglutarate + 3-sulfino-L-alanine <-> 3-sulfinyl-pyruvate + L-glutamate  (intracellular)
   Genes: CCA00005
   KEGG R02619

6. L-Cysteine:2-oxoglutarate aminotransferase, EC 2.6.1.1, 2.6.1.3
   2-oxoglutarate + L-cysteine zwitterion <-> 3-mercaptopyruvate + L-glutamate  (intracellular)
   Genes: CCA00005
   KEGG R00895

7. L-cysteine:2-oxoglutarate aminotransferase, EC 2.6.1.1
   2-oxoglutarate + L-cysteine zwitterion <-> 3-mercaptopyruvate + glutamate(1-)  (intracellular)
   Genes: CCA00005
   KEGG R00896

8. 5-Methyltetrahydrofolate:L-homocysteine S-methyltransferase, EC 2.1.1.13, 2.1.1.14
   L-methionine zwitterion + (6S)-5,6,7,8-tetrahydrofolate <-> homocysteine zwitterion + 5-methyltetrahydrofolate(2-)  (intracellular)
   KEGG R00946

9. S-methyl-5'-thioadenosine:phosphate S-methyl-5-thio-alpha-D-ribosyl-transferase, EC 2.4.2.28
   adenine + S-methyl-5-thio-alpha-D-ribose 1-phosphate(2-) <-> 5'-S-methyl-5'-thioadenosine + phosphate  (intracellular)
   Genes: MetaCyc_GH8L_616_MONOMER
   KEGG R01402

10. Methylthioadenosine methylthioribohydrolase, EC 3.2.2.16, 3.2.2.9
   adenine + 5-S-methyl-5-thio-alpha-D-ribofuranose <-> 5'-S-methyl-5'-thioadenosine + H2O  (intracellular)
   Genes: MetaCyc_GH8L_616_MONOMER
   KEGG R01401

Genes: CCA00713, MetaCyc_GH8L_742_MONOMER, CCA00714, MetaCyc_GH8L_743_MONOMER, CCA00005, MetaCyc_GH8L_616_MONOMER

Subsystem: Cysteine and methionine metabolism